Unassigned in Escherichia coli KTE4
Subsystem of AGORA2 Escherichia coli KTE4, a genome-scale metabolic model of Escherichia coli KTE4, version 2.01. It holds 5 reactions and 8 genes.

reaction | equation | compartment | EC | gene rule | PMID
Propanoate:CoA ligase (AMP-forming) irreversible | ATP + H+ + Propionate → Propinol adenylate + Diphosphate | cytosol | - | WP_000078225.1 or WCC_RS01520 | -
Propinol Adenylate:Coa Ligase (AMP-Forming) Ec:6.2.1.17 Ec:6.2.1.1 | Propinol adenylate + CoA ⇌ AMP + H+ + Propanoyl-CoA | cytosol | 6.2.1.17 | WCC_RS01520 or WP_000078225.1 | -
ATP:(R)-Glycerate 3-Phosphotransferase Ec:2.7.1.31 | ATP + D-glycerate → 3-Phospho-D-glycerate + ADP + H+ | cytosol | 2.7.1.31 | (WCC_RS19680 or WP_001331490.1) or (WP_001296097.1 or WCC_RS10395 or WCC_RS14320) | -
Isocitrate:NADP+ Oxidoreductase (Decarboxylating) Ec:1.1.1.42 | Isocitrate + NADP+ ⇌ oxalatosuccinate(3-) + H+ + NADPH | cytosol | 1.1.1.42 | WCC_RS16750 | -
Oxalosuccinate:NADP+ Oxidoreductase (Decarboxylating) Ec:1.1.1.42 | oxalatosuccinate(3-) + H+ → 2-Oxoglutarate + CO2 | cytosol | 1.1.1.42 | WCC_RS16750 | -